# Cardiolipin Biosynthesis CL(11:0/14:0/14:0/18:0) (SMP0183937)

Organism: Homo sapiens
Category: Metabolite Pathway / Metabolic

## Description
Cardiolipin (CL) is an important component of the inner mitochondrial membrane where it constitutes about 20% of the total lipid composition. It is essential for the optimal function of numerous enzymes that are involved in mitochondrial energy metabolism (Wikipedia). Cardiolipin biosynthesis occurs mainly in the mitochondria, but there also exists an alternative synthesis route for CDP-diacylglycerol that takes place in the endoplasmic reticulum. This second route may supplement this pathway. All membrane-localized enzymes are coloured dark green in the image. First, dihydroxyacetone phosphate (or glycerone phosphate) from glycolysis is used by the cytosolic enzyme glycerol-3-phosphate dehydrogenase [NAD(+)] to synthesize sn-glycerol 3-phosphate. Second, the mitochondrial outer membrane enzyme glycerol-3-phosphate acyltransferase esterifies an acyl-group to the sn-1 position of sn-glycerol 3-phosphate to form 1-acyl-sn-glycerol 3-phosphate (lysophosphatidic acid or LPA). Third, the enzyme 1-acyl-sn-glycerol-3-phosphate acyltransferase converts LPA into phosphatidic acid (PA or 1,2-diacyl-sn-glycerol 3-phosphate) by esterifying an acyl-group to the sn-2 position of the glycerol backbone. PA is then transferred to the inner mitochondrial membrane to continue cardiolipin synthesis. Fourth, magnesium-dependent phosphatidate cytidylyltransferase catalyzes the conversion of PA into CDP-diacylglycerol. Fifth, CDP-diacylglycerol--glycerol-3-phosphate 3-phosphatidyltransferase synthesizes phosphatidylglycerophosphate (PGP). Sixth, phosphatidylglycerophosphatase and protein-tyrosine phosphatase dephosphorylates PGP to form phosphatidylglycerol (PG). Last, cardiolipin synthase catalyzes the synthesis of cardiolipin by transferring a phosphatidyl group from a second CDP-diacylglycerol to PG. It requires a divalent metal cation cofactor.

## Reactions among these elements
1. Dihydroxyacetone phosphate + NADH => Glycerol 3-phosphate + NAD; catalyst: Glycerol-3-phosphate dehydrogenase [NAD(+)], cytoplasmic (GPD1)

## Proteins
Glycerol-3-phosphate dehydrogenase [NAD(+)], cytoplasmic (GPD1, P21695); 1-Acyl-sn-glycerol-3-phosphate acyltransferase epsilon (AGPAT5, Q9NUQ2); Phosphatidate cytidylyltransferase 2 (CDS2, O95674); CDP-diacylglycerol--glycerol-3-phosphate 3-phosphatidyltransferase, mitochondrial (PGS1, Q32NB8); Phosphatidylglycerophosphatase and protein-tyrosine phosphatase 1 (PTPMT1, Q8WUK0); Cardiolipin synthase (CRLS1, Q9UJA2); Glycerol-3-phosphate acyltransferase

## Genes in the diagram
GPAM

## Metabolites
CDP-DG(14:0/18:0); Coenzyme A; Cytidine monophosphate; Cytidine triphosphate; Dihydroxyacetone phosphate; Glycerol 3-phosphate; Hydrogen Ion; NAD; NADH; PG(16:0/16:0); Phosphate; Pyrophosphate; Tetradecanoyl-CoA ; Undecanoyl-CoA; Water

## References
PMID 16678169, PMID 21173190, PMID 22409430, PMID 18238778, PMID 24549054, PMID 7772607, PMID 14702039, PMID 17974005